One subsystem of gapfilled_cpd00149_c0 (C-CoMP-STC/GEM-mit1002), a genome-scale metabolic model of an organism or community that the file does not name: 5 reactions and 3 genes.
The model file names no subsystems; reactions are grouped by the subsystem or pathway that their identifiers have in BiGG, VMH, KEGG or MetaCyc, so a group may be only a fragment of its pathway.

- H2O + 3-Hydroxy-L-kynurenine -> L-Alanine + H+ + 3-Hydroxyanthranilate in the cytosol. 3-Hydroxy-L-kynurenine hydrolase (EC 3.7.1.3), encoded by 1609.
- H2O + L-Kynurenine <-> L-Alanine + H+ + Anthranilate in the cytosol. L-Kynurenine hydrolase (EC 3.7.1.3), encoded by 1609.
- H2O + Indole-3-acetamide -> NH3 + Indoleacetate in the cytosol. Indole-3-acetamide amidohydrolase (EC 3.5.1.4), encoded by 3639.
- O2 + L-Tryptophan -> N-Formylkynurenine in the cytosol. L-tryptophan:oxygen 2,3-oxidoreductase (decyclizing) (EC 1.13.11.11, 1.13.11.52), encoded by 1122.
- 2-Amino-3-carboxymuconate semialdehyde -> H2O + Quinolinate in the cytosol. rxn02989, no gene assigned.

Subsystem: Tryptophan metabolism